Pathway: Biosynthesis of cofactors - Enterococcus faecalis DENG1
KEGG pathway efn01240
Organism: Enterococcus faecalis DENG1 (Prokaryotes > Bacteria > Bacilli > Enterococcus)
The steps and any description are KEGG's general ones. This genome's genes are matched to them by orthology.
Class: Pathway map

## Tetrahydrofolate biosynthesis, GTP => THF (module M00126, complete in this genome)
1. GTP => Formamidopyrimidine nucleoside triphosphate. GTP + H2O <=> Formamidopyrimidine nucleoside triphosphate (R00428, EC 3.5.4.16). Catalysed by GTP cyclohydrolase IA: folE (DENG_03155).
2. Formamidopyrimidine nucleoside triphosphate => 2,5-Diaminopyrimidine nucleoside triphosphate. Formamidopyrimidine nucleoside triphosphate + H2O <=> 2,5-Diaminopyrimidine nucleoside triphosphate + Formate (R05046, EC 3.5.4.16). Catalysed by GTP cyclohydrolase IA: folE.
3. 2,5-Diaminopyrimidine nucleoside triphosphate <=> 2,5-Diamino-6-(5'-triphosphoryl-3',4'-trihydroxy-2'-oxopentyl)-amino-4-oxopyrimidine (R05048, EC 3.5.4.16). Catalysed by GTP cyclohydrolase IA: folE.
4. 2,5-Diamino-6-(5'-triphosphoryl-3',4'-trihydroxy-2'-oxopentyl)-amino-4-oxopyrimidine => 7,8-Dihydroneopterin 3'-triphosphate. 7,8-Dihydroneopterin 3'-triphosphate + H2O <=> 2,5-Diamino-6-(5'-triphosphoryl-3',4'-trihydroxy-2'-oxopentyl)-amino-4-oxopyrimidine (R04639, EC 3.5.4.16). Catalysed by GTP cyclohydrolase IA: folE.
5. 7,8-Dihydroneopterin 3'-triphosphate => Dihydroneopterin phosphate. Reaction R04638. No gene is listed for this step.
6. Dihydroneopterin phosphate => 7,8-Dihydroneopterin. Reaction R04621. No gene is listed for this step.
Alternative to steps 5-6: 7,8-Dihydroneopterin 3'-triphosphate => 7,8-Dihydroneopterin. 7,8-Dihydroneopterin 3'-triphosphate + 3 H2O <=> 7,8-Dihydroneopterin + 3 Orthophosphate (R04620, EC 3.1.3.1). Catalysed by alkaline phosphatase: phoA (DENG_02859).
7. 7,8-Dihydroneopterin => 6-(Hydroxymethyl)-7,8-dihydropterin. 7,8-Dihydroneopterin <=> Glycolaldehyde + 6-(Hydroxymethyl)-7,8-dihydropterin (R03504, EC 4.1.2.25). Catalysed by 7,8-dihydroneopterin aldolase/epimerase/oxygenase: folB (DENG_03157).
8. 6-(Hydroxymethyl)-7,8-dihydropterin => 6-Hydroxymethyl-7,8-dihydropterin diphosphate. ATP + 6-(Hydroxymethyl)-7,8-dihydropterin <=> AMP + 6-Hydroxymethyl-7,8-dihydropterin diphosphate (R03503, EC 2.7.6.3). Catalysed by 2-amino-4-hydroxy-6-hydroxymethyldihydropteridine diphosphokinase: folK (DENG_03156).
9. From the product of step 7: 6-(Hydroxymethyl)-7,8-dihydropterin => Dihydropteroate. 6-(Hydroxymethyl)-7,8-dihydropterin + 4-Aminobenzoate <=> Dihydropteroate + H2O (R03066, EC 2.5.1.15). Catalysed by dihydropteroate synthase: folP (DENG_03153).
10. From the product of step 8: 6-Hydroxymethyl-7,8-dihydropterin diphosphate => Dihydropteroate. 6-Hydroxymethyl-7,8-dihydropterin diphosphate + 4-Aminobenzoate <=> Diphosphate + Dihydropteroate (R03067, EC 2.5.1.15). Catalysed by dihydropteroate synthase: folP.
11. Dihydropteroate => Dihydrofolate. ATP + Dihydropteroate + L-Glutamate <=> ADP + Orthophosphate + Dihydrofolate (R02237, EC 6.3.2.12, 6.3.2.17). Catalysed by dihydrofolate synthase / folylpolyglutamate synthase: folC (DENG_02830).
12. Dihydrofolate <=> Tetrahydrofolate. Tetrahydrofolate + NAD+ <=> Dihydrofolate + NADH + H+ (R00936, EC 1.5.1.3). Catalysed by dihydrofolate reductase: folA (DENG_01744). Alternatively: Tetrahydrofolate + NADP+ <=> Dihydrofolate + NADPH + H+ (R00939, EC 1.5.1.3). Catalysed by dihydrofolate reductase: folA.

## Pyrimidine ribonucleotide biosynthesis, UMP => UDP/UTP,CDP/CTP (module M00052, complete in this genome)
1. UMP <=> UDP. ATP + UMP <=> ADP + UDP (R00158, EC 2.7.4.22). Catalysed by uridylate kinase: pyrH (DENG_02349).
2. UDP <=> UTP. ATP + UDP <=> ADP + UTP (R00156, EC 2.7.4.6). Catalysed by nucleoside-diphosphate kinase: ndk (DENG_01169).
3. UTP => CTP. ATP + UTP + Ammonia <=> ADP + Orthophosphate + CTP (R00571, EC 6.3.4.2). Catalysed by CTP synthase: pyrG (DENG_01286). Alternatively: ATP + UTP + L-Glutamine + H2O <=> ADP + Orthophosphate + CTP + L-Glutamate (R00573, EC 6.3.4.2). Catalysed by CTP synthase: pyrG.
4. CTP <=> CDP. ATP + CDP <=> ADP + CTP (R00570, EC 2.7.4.6). Catalysed by nucleoside-diphosphate kinase: ndk.

## Pantothenate biosynthesis, valine/L-aspartate => pantothenate (module M00119, complete in this genome)
1. L-Valine <=> 3-Methyl-2-oxobutanoic acid. L-Valine + 2-Oxoglutarate <=> 3-Methyl-2-oxobutanoic acid + L-Glutamate (R01214, EC 2.6.1.42). Catalysed by branched-chain amino acid aminotransferase: ilvE (DENG_01976).
2. 3-Methyl-2-oxobutanoic acid => 2-Dehydropantoate. 5,10-Methylenetetrahydrofolate + 3-Methyl-2-oxobutanoic acid + H2O <=> Tetrahydrofolate + 2-Dehydropantoate (R01226, EC 2.1.2.11). Catalysed by 3-methyl-2-oxobutanoate hydroxymethyltransferase: panB (DENG_02017).
3. 2-Dehydropantoate => (R)-Pantoate. (R)-Pantoate + NADP+ <=> 2-Dehydropantoate + NADPH + H+ (R02472, EC 1.1.1.169). Catalysed by 2-dehydropantoate 2-reductase: panE (DENG_00475), panE (DENG_01827), panE (DENG_02404).
4. New starting compound: L-Aspartate => beta-Alanine. L-Aspartate <=> beta-Alanine + CO2 (R00489, EC 4.1.1.11). Catalysed by aspartate 1-decarboxylase: panD (DENG_02015).
5. (R)-Pantoate + beta-Alanine => Pantothenate. ATP + (R)-Pantoate + beta-Alanine <=> AMP + Diphosphate + Pantothenate (R02473, EC 6.3.2.1). Catalysed by pantoate--beta-alanine ligase: panC (DENG_02016).

## Coenzyme A biosynthesis, pantothenate => CoA (module M00120, complete in this genome)
1. Pantothenate => D-4'-Phosphopantothenate. ATP + Pantothenate <=> ADP + D-4'-Phosphopantothenate (R03018, EC 2.7.1.33). Catalysed by type I pantothenate kinase: coaA (DENG_00137).
2. D-4'-Phosphopantothenate => (R)-4'-Phosphopantothenoyl-L-cysteine. CTP + D-4'-Phosphopantothenate + L-Cysteine <=> CMP + Diphosphate + (R)-4'-Phosphopantothenoyl-L-cysteine (R04231, EC 6.3.2.5). Catalysed by phosphopantothenate---cysteine ligase (CTP): ppcs (DENG_02590).
3. (R)-4'-Phosphopantothenoyl-L-cysteine => Pantetheine 4'-phosphate. (R)-4'-Phosphopantothenoyl-L-cysteine <=> Pantetheine 4'-phosphate + CO2 (R03269, EC 4.1.1.36). Catalysed by phosphopantothenoylcysteine decarboxylase: ppcdc (DENG_02591).
4. Pantetheine 4'-phosphate => Dephospho-CoA. ATP + Pantetheine 4'-phosphate <=> Diphosphate + Dephospho-CoA (R03035, EC 2.7.7.3). Catalysed by pantetheine-phosphate adenylyltransferase: coaD (DENG_02410).
5. Dephospho-CoA => CoA. ATP + Dephospho-CoA <=> ADP + CoA (R00130, EC 2.7.1.24). Catalysed by dephospho-CoA kinase: coaE (DENG_00928).

## Adenine ribonucleotide biosynthesis, IMP => ADP,ATP (module M00049, complete in this genome)
1. IMP => N6-(1,2-Dicarboxyethyl)-AMP. GTP + IMP + L-Aspartate <=> GDP + Orthophosphate + N6-(1,2-Dicarboxyethyl)-AMP (R01135, EC 6.3.4.4). Catalysed by adenylosuccinate synthase: purA (DENG_00014).
2. N6-(1,2-Dicarboxyethyl)-AMP => AMP. N6-(1,2-Dicarboxyethyl)-AMP <=> Fumarate + AMP (R01083, EC 4.3.2.2). Catalysed by adenylosuccinate lyase: purB (DENG_02308).
3. AMP => ADP. ATP + AMP <=> 2 ADP (R00127, EC 2.7.4.3). Catalysed by adenylate kinase: adk (DENG_00205).
4. ADP => ATP. ATP + NDP <=> ADP + Nucleoside triphosphate (R00331, EC 2.7.4.6). Catalysed by nucleoside-diphosphate kinase: ndk.

## C1-unit interconversion, prokaryotes (module M00140, complete in this genome)
1. Tetrahydrofolate => 5,10-Methylenetetrahydrofolate. 5,10-Methylenetetrahydrofolate + Glycine + H2O <=> Tetrahydrofolate + L-Serine (R00945, EC 2.1.2.1). Catalysed by glycine hydroxymethyltransferase: glyA (DENG_02486).
2. 5,10-Methylenetetrahydrofolate <=> 5,10-Methenyltetrahydrofolate. 5,10-Methylenetetrahydrofolate + NADP+ <=> 5,10-Methenyltetrahydrofolate + NADPH (R01220, EC 1.5.1.5). Catalysed by methylenetetrahydrofolate dehydrogenase (NADP+) / methenyltetrahydrofolate cyclohydrolase: folD (DENG_01109).
3. 5,10-Methenyltetrahydrofolate <=> 10-Formyltetrahydrofolate. 5,10-Methenyltetrahydrofolate + H2O <=> 10-Formyltetrahydrofolate + H+ (R01655, EC 3.5.4.9). Catalysed by methylenetetrahydrofolate dehydrogenase (NADP+) / methenyltetrahydrofolate cyclohydrolase: folD.
4. 10-Formyltetrahydrofolate => Tetrahydrofolate. Tetrahydrofolate + Formate + ATP <=> ADP + Orthophosphate + 10-Formyltetrahydrofolate (R00943, EC 6.3.4.3). Catalysed by formate--tetrahydrofolate ligase: fhs (DENG_01904).

## Menaquinone biosynthesis, chorismate (+ polyprenyl-PP) => menaquinol (module M00116, partly present)
1. Chorismate <=> Isochorismate (R01717, EC 5.4.4.2). Catalysed by menaquinone-specific isochorismate synthase: menF (DENG_00433).
2. Isochorismate => 2-Succinyl-5-enolpyruvyl-6-hydroxy-3-cyclohexene-1-carboxylate. Isochorismate + 2-Oxoglutarate <=> 2-Succinyl-5-enolpyruvyl-6-hydroxy-3-cyclohexene-1-carboxylate + CO2 (R08165, EC 2.2.1.9). Catalysed by 2-succinyl-5-enolpyruvyl-6-hydroxy-3-cyclohexene-1-carboxylate synthase: menD (DENG_00434).
3. 2-Succinyl-5-enolpyruvyl-6-hydroxy-3-cyclohexene-1-carboxylate => (1R,6R)-6-Hydroxy-2-succinylcyclohexa-2,4-diene-1-carboxylate. 2-Succinyl-5-enolpyruvyl-6-hydroxy-3-cyclohexene-1-carboxylate <=> (1R,6R)-6-Hydroxy-2-succinylcyclohexa-2,4-diene-1-carboxylate + Pyruvate (R08166, EC 4.2.99.20). Catalysed by 2-succinyl-6-hydroxy-2,4-cyclohexadiene-1-carboxylate synthase: menH (DENG_00435).
4. (1R,6R)-6-Hydroxy-2-succinylcyclohexa-2,4-diene-1-carboxylate => 2-Succinylbenzoate. 2-Succinylbenzoate + H2O <=> (1R,6R)-6-Hydroxy-2-succinylcyclohexa-2,4-diene-1-carboxylate (R04031, EC 4.2.1.113). Catalysed by o-succinylbenzoate synthase: menC (DENG_00436).
5. 2-Succinylbenzoate => 2-Succinylbenzoyl-CoA. ATP + 2-Succinylbenzoate + CoA <=> AMP + Diphosphate + 2-Succinylbenzoyl-CoA (R04030, EC 6.2.1.26). Catalysed by o-succinylbenzoate---CoA ligase: menE (DENG_00432).
6. 2-Succinylbenzoyl-CoA => 1,4-Dihydroxy-2-naphthoyl-CoA. 2-Succinylbenzoyl-CoA <=> 1,4-Dihydroxy-2-naphthoyl-CoA + H2O (R07263, EC 4.1.3.36). Catalysed by naphthoate synthase: menB (DENG_00431).
7. 1,4-Dihydroxy-2-naphthoyl-CoA => 1,4-Dihydroxy-2-naphthoate. 1,4-Dihydroxy-2-naphthoyl-CoA + H2O <=> 1,4-Dihydroxy-2-naphthoate + CoA (R07262, EC 3.1.2.28). Catalysed by 1,4-dihydroxy-2-naphthoyl-CoA hydrolase: DENG_00430.
8. 1,4-Dihydroxy-2-naphthoate + all-trans-Polyprenyl diphosphate => Demethylmenaquinol. all-trans-Polyprenyl diphosphate + 1,4-Dihydroxy-2-naphthoate <=> Demethylmenaquinol + Diphosphate + CO2 (R10757, EC 2.5.1.74). Catalysed by 1,4-dihydroxy-2-naphthoate polyprenyltransferase: menA (DENG_02157).
9. Demethylmenaquinol => Menaquinol. Reaction R09736. No gene is listed for this step.

## Pimeloyl-ACP biosynthesis, BioC-BioH pathway, malonyl-ACP => pimeloyl-ACP (module M00572, partly present)
1. Malonyl-[acyl-carrier protein] => Malonyl-[acp] methyl ester. Reaction R09543. No gene is listed for this step.
2. Malonyl-[acp] methyl ester => 3-Ketoglutaryl-[acp] methyl ester. Malonyl-[acp] methyl ester + Malonyl-[acyl-carrier protein] <=> 3-Ketoglutaryl-[acp] methyl ester + CO2 + Acyl-carrier protein (R10115, EC 2.3.1.179). Catalysed by 3-oxoacyl-[acyl-carrier-protein] synthase II: fabF (DENG_00267), fabF (DENG_02778).
3. 3-Ketoglutaryl-[acp] methyl ester => 3-Hydroxyglutaryl-[acp] methyl ester. 3-Ketoglutaryl-[acp] methyl ester + NADPH + H+ <=> 3-Hydroxyglutaryl-[acp] methyl ester + NADP+ (R10116, EC 1.1.1.100). Catalysed by 3-oxoacyl-[acyl-carrier protein] reductase: fabG (DENG_01953), fabG (DENG_02779).
4. 3-Hydroxyglutaryl-[acp] methyl ester => Enoylglutaryl-[acp] methyl ester. 3-Hydroxyglutaryl-[acp] methyl ester <=> Enoylglutaryl-[acp] methyl ester + H2O (R10117, EC 4.2.1.59). Catalysed by 3-hydroxyacyl-[acyl-carrier-protein] dehydratase: fabZ (DENG_00268), fabZ (DENG_02776).
5. Enoylglutaryl-[acp] methyl ester => Glutaryl-[acp] methyl ester. Enoylglutaryl-[acp] methyl ester + NADPH + H+ <=> Glutaryl-[acp] methyl ester + NADP+ (R10118, EC 1.3.1.10). Catalysed by enoyl-[acyl-carrier protein] reductase I: fabI (DENG_00266).
6. Glutaryl-[acp] methyl ester => 3-Ketopimeloyl-[acp] methyl ester. Glutaryl-[acp] methyl ester + Malonyl-[acyl-carrier protein] <=> 3-Ketopimeloyl-[acp] methyl ester + CO2 + Acyl-carrier protein (R10119, EC 2.3.1.179). Catalysed by 3-oxoacyl-[acyl-carrier-protein] synthase II: fabF.
7. 3-Ketopimeloyl-[acp] methyl ester => 3-Hydroxypimeloyl-[acp] methyl ester. 3-Ketopimeloyl-[acp] methyl ester + NADPH + H+ <=> 3-Hydroxypimeloyl-[acp] methyl ester + NADP+ (R10120, EC 1.1.1.100). Catalysed by 3-oxoacyl-[acyl-carrier protein] reductase: fabG.
8. 3-Hydroxypimeloyl-[acp] methyl ester => Enoylpimeloyl-[acp] methyl ester. 3-Hydroxypimeloyl-[acp] methyl ester <=> Enoylpimeloyl-[acp] methyl ester + H2O (R10121, EC 4.2.1.59). Catalysed by 3-hydroxyacyl-[acyl-carrier-protein] dehydratase: fabZ.
9. Enoylpimeloyl-[acp] methyl ester => Pimeloyl-[acyl-carrier protein] methyl ester. Enoylpimeloyl-[acp] methyl ester + NADPH + H+ <=> Pimeloyl-[acyl-carrier protein] methyl ester + NADP+ (R10122, EC 1.3.1.10). Catalysed by enoyl-[acyl-carrier protein] reductase I: fabI.
10. Pimeloyl-[acyl-carrier protein] methyl ester => Pimeloyl-[acyl-carrier protein]. Reaction R09725. No gene is listed for this step.

## De novo pyrimidine biosynthesis, glutamine (+ PRPP) => UMP (module M00051, partly present)
1. L-Glutamine => Carbamoyl phosphate. 2 ATP + L-Glutamine + HCO3- + H2O <=> 2 ADP + Orthophosphate + L-Glutamate + Carbamoyl phosphate (R00575, EC 6.3.5.5). Catalysed by carbamoyl-phosphate synthase large subunit: carB (DENG_01895); carbamoyl-phosphate synthase small subunit: carA (DENG_01896).
2. Carbamoyl phosphate => N-Carbamoyl-L-aspartate. Carbamoyl phosphate + L-Aspartate <=> Orthophosphate + N-Carbamoyl-L-aspartate (R01397, EC 2.1.3.2). Catalysed by aspartate carbamoyltransferase catalytic subunit: pyrB (DENG_01898).
3. N-Carbamoyl-L-aspartate => (S)-Dihydroorotate. (S)-Dihydroorotate + H2O <=> N-Carbamoyl-L-aspartate (R01993, EC 3.5.2.3). Catalysed by dihydroorotase: ura4 (DENG_00881), ura4 (DENG_01897).
4. (S)-Dihydroorotate => Orotate. (S)-Dihydroorotate + Fumarate <=> Orotate + Succinate (R01867, EC 1.3.98.1). Catalysed by dihydroorotate dehydrogenase (fumarate): pyrD (DENG_00270). Alternatively: (S)-Dihydroorotate + NAD+ <=> Orotate + H+ + NADH (R01869, EC 1.3.1.14). Catalysed by dihydroorotate dehydrogenase electron transfer subunit: pyrDII (DENG_01894); dihydroorotate dehydrogenase (NAD+) catalytic subunit: pyrD (DENG_01893).
5. Orotate + 5-Phospho-alpha-D-ribose 1-diphosphate => Orotidine 5'-phosphate. Orotidine 5'-phosphate + Diphosphate <=> Orotate + 5-Phospho-alpha-D-ribose 1-diphosphate (R01870, EC 2.4.2.10). Catalysed by orotate phosphoribosyltransferase: pyrE (DENG_01891).
6. Orotidine 5'-phosphate => UMP. Orotidine 5'-phosphate <=> UMP + CO2 (R00965, EC 4.1.1.23). Catalysed by orotidine-5'-phosphate decarboxylase: pyrF (DENG_01892).

## Molybdenum cofactor biosynthesis, GTP => molybdenum cofactor (module M00880, partly present)
1. GTP => (8S)-3',8-Cyclo-7,8-dihydroguanosine 5'-triphosphate. GTP + S-Adenosyl-L-methionine + Reduced acceptor <=> (8S)-3',8-Cyclo-7,8-dihydroguanosine 5'-triphosphate + 5'-Deoxyadenosine + L-Methionine + Acceptor (R09394, EC 4.1.99.22). Catalysed by GTP 3',8-cyclase: mocs1 (DENG_01555).
2. (8S)-3',8-Cyclo-7,8-dihydroguanosine 5'-triphosphate => Precursor Z. (8S)-3',8-Cyclo-7,8-dihydroguanosine 5'-triphosphate + H2O <=> Precursor Z + Diphosphate (R11372, EC 4.6.1.17). Catalysed by cyclic pyranopterin monophosphate synthase: moaC (DENG_01554).
3. Precursor Z => Molybdopterin. Reaction R09395. No gene is listed for this step.
4. Molybdopterin => Adenylated molybdopterin. ATP + Molybdopterin <=> Diphosphate + Adenylated molybdopterin (R09726, EC 2.7.7.75). Catalysed by molybdopterin adenylyltransferase: DENG_01557.
5. Adenylated molybdopterin => Molybdoenzyme molybdenum cofactor. Adenylated molybdopterin + Molybdate <=> Molybdoenzyme molybdenum cofactor + AMP + H2O (R09735, EC 2.10.1.1). Catalysed by molybdopterin molybdotransferase: moeA (DENG_01553).

## Further reactions
L-Glutamate => L-Glutamyl-tRNA(Glu). tRNA(Glu) + L-Glutamate + ATP <=> L-Glutamyl-tRNA(Glu) + Diphosphate + AMP (R05578, EC 6.1.1.24). Catalysed by nondiscriminating glutamyl-tRNA synthetase: gltX1 (DENG_00044).
Coproporphyrinogen III => Protoporphyrinogen IX. Coproporphyrinogen III + 2 S-Adenosyl-L-methionine <=> Protoporphyrinogen IX + 2 CO2 + 2 L-Methionine + 2 5'-Deoxyadenosine (R06895, EC 1.3.98.3). Catalysed by oxygen-independent coproporphyrinogen III oxidase: hemN (DENG_01457).
5-Amino-6-(5'-phospho-D-ribitylamino)uracil => 5-Amino-6-(1-D-ribitylamino)uracil. 5-Amino-6-(5'-phospho-D-ribitylamino)uracil + H2O <=> 5-Amino-6-(1-D-ribitylamino)uracil + Orthophosphate (R07280, EC 3.1.3.104). Catalysed by 5-amino-6-(5-phospho-D-ribitylamino)uracil phosphatase: DENG_01172.
Riboflavin => FMN. ATP + Riboflavin <=> ADP + FMN (R00549, EC 2.7.1.26). Catalysed by riboflavin kinase / FMN adenylyltransferase: ribF (DENG_01444).
FMN => FAD. ATP + FMN <=> Diphosphate + FAD (R00161, EC 2.7.7.2). Catalysed by riboflavin kinase / FMN adenylyltransferase: ribF.
Adenylyl-[sulfur-carrier protein] => Thiocarboxy-[sulfur-carrier protein]. [Enzyme]-S-sulfanylcysteine + Adenylyl-[sulfur-carrier protein] + Reduced acceptor <=> AMP + Thiocarboxy-[sulfur-carrier protein] + [Enzyme]-cysteine + Acceptor (R07461, EC 2.8.1.4). Catalysed by tRNA uracil 4-sulfurtransferase: thiI (DENG_02836).
4-Amino-2-methyl-5-(phosphooxymethyl)pyrimidine => 4-Amino-5-hydroxymethyl-2-methylpyrimidine diphosphate. ATP + 4-Amino-2-methyl-5-(phosphooxymethyl)pyrimidine <=> ADP + 4-Amino-5-hydroxymethyl-2-methylpyrimidine diphosphate (R04509, EC 2.7.4.7). Catalysed by hydroxymethylpyrimidine/phosphomethylpyrimidine kinase: thiD (DENG_02719).
4-Amino-5-hydroxymethyl-2-methylpyrimidine diphosphate + 2-(2-Carboxy-4-methylthiazol-5-yl)ethyl phosphate => Thiamin monophosphate. 4-Amino-5-hydroxymethyl-2-methylpyrimidine diphosphate + 2-(2-Carboxy-4-methylthiazol-5-yl)ethyl phosphate <=> Thiamin monophosphate + Diphosphate + CO2 (R10712, EC 2.5.1.3). Catalysed by thiamine-phosphate pyrophosphorylase: thiE (DENG_02720).
Cob(II)yrinate a,c diamide => Adenosyl cobyrinate a,c diamide. 2 ATP + 2 Cob(II)yrinate a,c diamide + [Reduced NADPH---hemoprotein reductase] <=> 2 Triphosphate + 2 Adenosyl cobyrinate a,c diamide + [Oxidized NADPH---hemoprotein reductase] (R12184, EC 2.5.1.17). Catalysed by cob(I)alamin adenosyltransferase: DENG_01809.
Nicotinate D-ribonucleotide => Deamino-NAD+. ATP + Nicotinate D-ribonucleotide <=> Diphosphate + Deamino-NAD+ (R03005, EC 2.7.7.18). Catalysed by nicotinate-nucleotide adenylyltransferase: nadD (DENG_02767).
Deamino-NAD+ => NAD+. ATP + Deamino-NAD+ + Ammonia <=> AMP + Diphosphate + NAD+ (R00189, EC 6.3.1.5). Catalysed by NAD+ synthase: nadE (DENG_02560).
D-Fructose 6-phosphate => D-Mannose 6-phosphate. D-Mannose 6-phosphate <=> D-Fructose 6-phosphate (R00772, EC 5.3.1.8). Catalysed by mannose-6-phosphate isomerase: manA (DENG_02528).
D-Glucose 1-phosphate => UDP-glucose. UTP + D-Glucose 1-phosphate <=> Diphosphate + UDP-glucose (R00289, EC 2.7.7.9). Catalysed by UTP--glucose-1-phosphate uridylyltransferase: ugp2 (DENG_01925).
UDP-glucose => UDP-glucuronate. UDP-glucose + H2O + 2 NAD+ <=> UDP-glucuronate + 2 NADH + 2 H+ (R00286, EC 1.1.1.22). Catalysed by UDPglucose 6-dehydrogenase: ugdh (DENG_00480).
Thiamin monophosphate => Thiamine. Thiamin monophosphate + H2O <=> Thiamine + Orthophosphate (R02135, EC 3.1.3.1). Catalysed by alkaline phosphatase: phoA.
Thiamine => Thiamin diphosphate. ATP + Thiamine <=> AMP + Thiamin diphosphate (R00619, EC 2.7.6.2). Catalysed by thiamine pyrophosphokinase: thi80 (DENG_03003).
3-Aminopropanal => beta-Alanine. 3-Aminopropanal + NAD+ + H2O <=> beta-Alanine + NADH + H+ (R00904, EC 1.2.1.3). Catalysed by aldehyde dehydrogenase (NAD+): DENG_00232.
Dihydrolipoylprotein => Enzyme N6-(dihydrolipoyl)lysine. Dihydrolipoylprotein + Lipoyl-carrier protein E2 <=> Glycine cleavage system H + Enzyme N6-(dihydrolipoyl)lysine (R12432, EC 2.3.1.204). Catalysed by lipoyl-[GcvH]:protein N-lipoyltransferase: DENG_01282.
GTP => 7,8-Dihydroneopterin 3'-triphosphate. GTP + H2O <=> 7,8-Dihydroneopterin 3'-triphosphate + Formate (R00424, EC 3.5.4.16). Catalysed by GTP cyclohydrolase IA: folE.
4-Methyl-5-(2-phosphooxyethyl)thiazole + 4-Amino-5-hydroxymethyl-2-methylpyrimidine diphosphate => Thiamin monophosphate. 4-Amino-5-hydroxymethyl-2-methylpyrimidine diphosphate + 4-Methyl-5-(2-phosphooxyethyl)thiazole <=> Diphosphate + Thiamin monophosphate (R03223, EC 2.5.1.3). Catalysed by thiamine-phosphate pyrophosphorylase: thiE.
NAD+ => NADP+. ATP + NAD+ <=> ADP + NADP+ (R00104, EC 2.7.1.23). Catalysed by NAD+ kinase: ppnK (DENG_02606).
Dihydrofolate <=> Folate. Dihydrofolate + NAD+ <=> Folate + NADH + H+ (R02235, EC 1.5.1.3). Catalysed by dihydrofolate reductase: folA.
Folate => Tetrahydrofolate. Tetrahydrofolate + 2 NAD+ <=> Folate + 2 NADH + 2 H+ (R00937, EC 1.5.1.3). Catalysed by dihydrofolate reductase: folA.
Tetrahydrofolate <=> THF-L-glutamate. ATP + Tetrahydrofolate + L-Glutamate <=> ADP + Orthophosphate + THF-L-glutamate (R00942, EC 6.3.2.17). Catalysed by dihydrofolate synthase / folylpolyglutamate synthase: folC.
Folate => Tetrahydrofolate. Tetrahydrofolate + 2 NADP+ <=> Folate + 2 NADPH + 2 H+ (R00940, EC 1.5.1.3). Catalysed by dihydrofolate reductase: folA.
Dihydrofolate <=> Folate. Dihydrofolate + NADP+ <=> Folate + NADPH + H+ (R02236, EC 1.5.1.3). Catalysed by dihydrofolate reductase: folA.
Thiamine => 5-(2-Hydroxyethyl)-4-methylthiazole + 4-Amino-5-hydroxymethyl-2-methylpyrimidine. Thiamine + H2O <=> 4-Amino-5-hydroxymethyl-2-methylpyrimidine + 5-(2-Hydroxyethyl)-4-methylthiazole + H+ (R02133, EC 3.5.99.2). Catalysed by thiaminase (transcriptional activator TenA): tenA (DENG_02711).
4-Amino-5-hydroxymethyl-2-methylpyrimidine => 4-Amino-2-methyl-5-(phosphooxymethyl)pyrimidine. ATP + 4-Amino-5-hydroxymethyl-2-methylpyrimidine <=> ADP + 4-Amino-2-methyl-5-(phosphooxymethyl)pyrimidine (R03471, EC 2.7.1.49). Catalysed by hydroxymethylpyrimidine/phosphomethylpyrimidine kinase: thiD.
5-(2-Hydroxyethyl)-4-methylthiazole => 4-Methyl-5-(2-phosphooxyethyl)thiazole. ATP + 5-(2-Hydroxyethyl)-4-methylthiazole <=> ADP + 4-Methyl-5-(2-phosphooxyethyl)thiazole (R04448, EC 2.7.1.50). Catalysed by hydroxyethylthiazole kinase: thiM (DENG_02721).
Enzyme N6-(dihydrolipoyl)lysine <=> Enzyme N6-(lipoyl)lysine. Enzyme N6-(dihydrolipoyl)lysine + NAD+ <=> Enzyme N6-(lipoyl)lysine + NADH + H+ (R07618, EC 1.8.1.4). Catalysed by dihydrolipoyl dehydrogenase: dld (DENG_01516), dld (DENG_01834).
Pyridoxal <=> Pyridoxal phosphate. ATP + Pyridoxal <=> ADP + Pyridoxal phosphate (R00174, EC 2.7.1.35). Catalysed by pyridoxine kinase: pdxK (DENG_00178), pdxK (DENG_02127).
L-Methionine => S-Adenosyl-L-methionine. Orthophosphate + Diphosphate + S-Adenosyl-L-methionine <=> ATP + L-Methionine + H2O (R00177, EC 2.5.1.6). Catalysed by S-adenosylmethionine synthetase: metK (DENG_00835).
Nicotinate => Nicotinate D-ribonucleotide. Nicotinate D-ribonucleotide + Diphosphate + ADP + Orthophosphate <=> Nicotinate + 5-Phospho-alpha-D-ribose 1-diphosphate + ATP + H2O + H+ (R01724, EC 6.3.4.21). Catalysed by nicotinate phosphoribosyltransferase: pncB (DENG_02561).
Cob(I)alamin => Cobamide coenzyme. ATP + Cob(I)alamin <=> Triphosphate + Cobamide coenzyme (R01492, EC 2.5.1.17). Catalysed by cob(I)alamin adenosyltransferase: DENG_01809.
Pyridoxine <=> Pyridoxine phosphate. ATP + Pyridoxine <=> ADP + Pyridoxine phosphate (R01909, EC 2.7.1.35). Catalysed by pyridoxine kinase: pdxK.
L-Cysteine => [Enzyme]-S-sulfanylcysteine. [Enzyme]-cysteine + L-Cysteine <=> [Enzyme]-S-sulfanylcysteine + L-Alanine (R07460, EC 2.8.1.7). Catalysed by cysteine desulfurase: iscS (DENG_00358), iscS (DENG_02174).
Octanoic acid => [Lipoyl-carrier protein E2]-N6-octanoyl-L-lysine. ATP + Octanoic acid + Lipoyl-carrier protein E2 <=> [Lipoyl-carrier protein E2]-N6-octanoyl-L-lysine + AMP + Diphosphate (R12429, EC 6.3.1.20). Catalysed by lipoate---protein ligase: lplA (DENG_00677), lplA (DENG_02684).
7,8-Dihydrobiopterin => Tetrahydrobiopterin. Tetrahydrobiopterin + NADP+ <=> 7,8-Dihydrobiopterin + NADPH + H+ (R11765, EC 1.5.1.3). Catalysed by dihydrofolate reductase: folA.
THF-polyglutamate <=> THF-polyglutamate. ATP + THF-polyglutamate(n) + L-Glutamate <=> ADP + Orthophosphate + THF-polyglutamate(n+1) (R04241, EC 6.3.2.17). Catalysed by dihydrofolate synthase / folylpolyglutamate synthase: folC.

## Modules complete in this genome
Tetrahydrofolate biosynthesis, GTP => THF (M00126)
Adenine ribonucleotide biosynthesis, IMP => ADP,ATP (M00049)
Pyrimidine ribonucleotide biosynthesis, UMP => UDP/UTP,CDP/CTP (M00052)
C1-unit interconversion, prokaryotes (M00140)
Pantothenate biosynthesis, valine/L-aspartate => pantothenate (M00119)
Coenzyme A biosynthesis, pantothenate => CoA (M00120)
